BL7 (wtscott31/megasphaera-mjr8396c-gem): glutathione-glutaredoxin redox reactions
Organism: an organism or community that the file does not name
3 reactions.

1. Glutathione:protein-disulfide oxidoreductase, EC 1.8.4.2
   2 GSH + Insulin ⇌ Oxidized glutathione + Insulin dithiol  (cytosol)

2. Glutathione:protein-disulfide oxidoreductase, EC 1.8.4.2
   Oxidized glutathione + Protein dithiol ⇌ 2 GSH + Protein disulfide  (cytosol)

3. glutaredoxin reductase, EC 1.8.4.2
   2 GSH + glutaredoxin (oxidized) ⇌ Oxidized glutathione + glutaredoxin (reduced)  (cytosol)